One subsystem of AGORA 1.03 Clostridium methoxybenzovorans SR3, a genome-scale metabolic model of Clostridium methoxybenzovorans SR3: 7 reactions and 15 genes.

- 2-Oxoglutarate + D-alanine <=> D-Glutamate + pyruvate in the cytosol. D-alanine transaminase (EC 2.6.1.21), encoded by g.209093.CDS.4454.
- D-Glutamate <=> L-glutamate(1-) in the cytosol. glutamate racemase (EC 5.1.1.3), encoded by g.209093.CDS.6303 or (g.209093.CDS.4124 or g.209093.CDS.4219).
- ATP + L-glutamate(1-) + Ammonium => ADP + L-glutamine + H+ + phosphate in the cytosol. Glutamine Synthetase (EC 6.3.1.2), encoded by g.209093.CDS.6031 or g.209093.CDS.4095.
- L-glutamine + H2O => L-glutamate(1-) + Ammonium in the cytosol. glutaminase (EC 1.4.1.13, 1.4.7.1, 3.5.1.2), encoded by g.209093.CDS.2438.
- L-glutamate(1-) + H+ => 4-Aminobutanoate + CO2 in the cytosol. Glutamate Decarboxylase (EC 4.1.1.15), encoded by g.209093.CDS.228 or g.209093.CDS.5090.
- L-glutamate(1-) + H2O + NADP+ <=> 2-Oxoglutarate + H+ + NADPH + Ammonium in the cytosol. glutamate dehydrogenase (NADP) (EC 1.4.1.13, 1.4.1.3, 1.4.1.4), encoded by g.209093.CDS.5127.
- 2 L-glutamate(1-) + NADP+ <=> 2-Oxoglutarate + L-glutamine + H+ + NADPH in the cytosol. L-Glutamate:NADP+ oxidoreductase (transaminating), encoded by (g.209093.CDS.902 or g.209093.CDS.2268) and (g.209093.CDS.1708 or g.209093.CDS.4719 or g.209093.CDS.2309).

Subsystem: Glutamate metabolism